303.754 (emmamglass/ProbioticsAndWomensHealth): Reactions with no subsystem
Organism: Pseudomonas putida
123 reactions and 252 genes.
Identifiers like des:DSOUD_1479 are KEGG genes, often of other species, which seem to stand in for this genome's matching genes.

- 2 GTP ⇌ cdiGMP + 2 PPi + 2 H+ in the cytosol. Pled (EC 2.7.7.65), encoded by des:DSOUD_1479 or gur:Gura_1886 or magn:WV31_00700 or msl:Msil_0424 or hebr:AEBR_0662 or rrf:F11_09805 or eaa:I862_02625 or cvc:BKX93_14985 or acp:A2cp1_2397 or let:O77CONTIG1_02392 or hadh:FRZ61_30520 or obg:Verru16b_02168 or mzi:HWN40_06070 or dalk:DSCA_32640 or halo:BWR19_18545 or ank:AnaeK_3557 or orm:HTY61_05640 or fsi:Flexsi_2012 or dpr:Despr_2358 or rpod:E0E05_07375 or dak:DaAHT2_1538 or ppsc:EHS13_20670 or mpur:MARPU_11275 or paco:AACT_2886 or slac:SKTS_23530 or csq:CSCA_1240 or fln:FLA_1421 or pmob:HG718_05420 or ccro:CMC5_062170 or pgo:FSB84_16470 or siw:GH266_03620 or caby:Cabys_1654 or nio:NITINOP_1194 or des:DSOUD_2471 or mbak:MSBR3_0584 or dpr:Despr_0118 or pdx:Psed_6431 or dba:Dbac_1483 or kst:KSMBR1_1896 or sua:Saut_0637 or mya:MORIYA_1517 or ppd:Ppro_0115 or abf:AMK58_05930 or lfs:HFV01_12385 or gei:GEI7407_1608 or pfv:Psefu_3379 or din:Selin_1676 or tjr:TherJR_1765 or rht:NT26_1293 or mfla:GO485_07460 or mpy:Mpsy_1340 or geb:GM18_1190 or syj:D082_17190 or maqu:Maq22A_c11010 or dru:Desru_3786 or dsf:UWK_03168 or vai:BU251_08530 or pbj:VN24_15505 or gph:GEMMAAP_03145 or wsu:WS0344.
- H2O + cdiGMP ⇌ 5'-Phosphoguanylyl(3'->5')guanosine + H+ in the cytosol. Phosphodiesterase (Misleading) (EC 3.1.4.52), encoded by amal:I607_15875 or kre:GWK63_13785 or sks:FCN78_13890 or eun:UMNK88_pEnt24 or kna:B0W47_00965 or amac:MASE_09290 or salh:HMF8227_02526 or zdf:AN401_00140 or mad:HP15_p187g91 or bsan:CHH28_07175 or vcx:VAA049_1151 or cko:CKO_00437 or ect:ECIAI39_4563.
- H2S2O3 + O-Acetyl-L-serine + trdrd ⇌ Acetate + Sulfite + L-Cysteine + trdox + H+ in the cytosol. O3-Acetyl-L-serine acetate-lyase (adding hydrogen sulfide) (EC 2.5.1.47, 2.5.1.49), encoded by ppt:PPS_3927 or ppt:PPS_2056 or pfla:Pflav_073950.
- Malonate + H+ + Acetyl-ACP ⇌ Acetate + Malonyl-acyl-carrierprotein- in the cytosol. acetyl-[acyl-carrier-protein]: malonateS-[acyl-carrier-protein]transferase (EC 2.3.1.187), encoded by ppuh:B479_14790.
- 3 H2O + NADP + H2S ⇌ NADPH + 5 H+ + Sulfite in the cytosol. Hydrogen Sulfide Nadp Oxidoreductase, encoded by ppt:PPS_1957 or ppuh:B479_06545 or mum:FCL38_07000 or rpc:RPC_0660 or fri:FraEuI1c_3186 or bmyc:DJ92_1849 or hse:Hsero_1113 or aav:Aave_4788 or ppuh:B479_04800 or pbm:CL52_01710.
- L-Cysteine + O-Succinyl-L-homoserine → Succinate + H+ + Cystathionine in the cytosol. O-Succinylhomoserine (Thiol)-Lyase (EC 2.5.1.48), encoded by ppuh:B479_03745.
- 0.5 L-Alanine + 0.25 L-Arginine + 0.5 L-Asparagine + 0.5 L-Aspartate + 0.05 L-Cysteine + 0.25 L-Glutamine + 0.5 L-Glutamate + 0.5 Glycine + 0.05 L-Histidine + 0.5 L-Isoleucine + 0.5 L-Leucine + 0.5 L-Lysine + 0.25 L-Methionine + 0.5 L-Phenylalanine + 0.25 L-Proline + 0.5 L-Serine + 0.5 L-Threonine + 0.05 L-Tryptophan + 0.25 L-Tyrosine + 0.5 L-Valine + H2O + 20 ATP → Protein biosynthesis + 20 ADP + 20 Phosphate in the cytosol. Protein biosynthesis, no gene assigned.
- 0.4 Protein biosynthesis + 0.15 RNA transcription + 0.05 DNA replication + 0.05 Lipid + 0.2 Cell Wall polymer + 0.2 Cofactor Pool + 20 H2O + 20 ATP → Biomass + 20 ADP + 20 Phosphate in the cytosol. Biomass Reaction, no gene assigned.
- dTDPglucose ⇌ dTDP-galactose in the cytosol. dTDPglucose 4-epimerase (EC 5.1.3.2), encoded by ppuh:B479_02995 or ahj:V469_07040 or rhn:AMJ98_PB00041 or mpo:Mpop_0774 or ppuh:B479_13645 or dat:HRM2_29780 or acii:C4901_03035.
- Ethanol + Q ⇌ Acetaldehyde + QH2 in the cytosol. ethanol:quinone oxidoreductase (EC 1.1.5.5), encoded by ppuh:B479_14215 or buz:AYM40_24795 or ppuh:B479_15465.
- 3-Oxo-2-methylpropanoate + NAD + CoA ⇌ NADH + CO2 + Propionyl-CoA in the cytosol. 2-Methyl-3-oxopropanoate:NAD+ oxidoreductase (CoA-propanoylating) (EC 1.2.1.27), encoded by ppud:DW66_0614 or ppuh:B479_22670.
- O2 + L-Malate → H2O2 + Oxaloacetate in the cytosol. Malate Oxidase (EC 1.1.3.3), encoded by ppuh:B479_19745 or ppuh:B479_08225 or ppj:RK21_01664 or ppt:PPS_0808.
- Selenocystathionine + H2O ⇌ NH3 + 2-Oxobutyrate + Selenocysteine in the cytosol. Selenocystathionine Lysteine-lyase (deaminating) (EC 4.4.1.1), encoded by ppuh:B479_19660.
- 2-Oxobutyrate + 2-Hydroxyethyl-ThPP ⇌ 2-Aceto-2-hydroxybutanoate + TPP in the cytosol. (S)-2-Aceto-2-hydroxybutanoate pyruvate-lyase (carboxylating) (EC 2.2.1.6), encoded by rub:GBA63_11955 or ppuh:B479_21415 or ppt:PPS_2642 or ppuh:B479_20555 or ppuh:B479_22735 or ppu:PP_4679.
- 2-Hydroxyethyl-ThPP + Pyruvate ⇌ TPP + (2S)-2-hydroxy-2-methyl-3-oxobutanoate in the cytosol. (S)-2-Acetolactate pyruvate-lyase (carboxylating) (EC 2.2.1.6), encoded by rub:GBA63_11955 or ppuh:B479_21415 or ppt:PPS_2642 or ppuh:B479_20555 or ppuh:B479_22735 or ppu:PP_4679.
- Pyruvate + 2-Hydroxyethyl-ThPP ⇌ TPP + ALCTT in the cytosol. 2-Acetolactate pyruvate-lyase (carboxylating) (EC 2.2.1.6), encoded by rub:GBA63_11955 or ppuh:B479_21415 or ppt:PPS_2642 or ppuh:B479_20555 or ppuh:B479_22735 or ppu:PP_4679.
- N-Acetylmuramoyl-Ala + H2O ⇌ N-Acetyl-D-muramoate + L-Alanine in the cytosol. N-Acetylmuramoyl-Ala amidohydrolase (EC 3.5.1.28), encoded by ppuh:B479_23950 or rsn:RSPO_m00622 or alv:Alvin_2186 or roc:HF520_02550 or ssr:SALIVB_1124 or rli:RLO149_c011420 or sxy:BE24_13110.
- Methanol + H2O2 → Formaldehyde + 2 H2O in the cytosol. Methanol Hydrogen Peroxide Oxidoreductase (EC 1.11.1.21, 1.11.1.6, 1.11.1.7), encoded by ppuh:B479_00905 or ppuh:B479_02890 or ppuh:B479_15735 or ppj:RK21_02354.
- N-Acetyl-beta-D-glucosamine + ATP ⇌ 2-acetamido-2-deoxy-1-O-phosphonato-alpha-D-glucopyranose + ADP + H+ in the cytosol. ATP:N-acetyl-D-glucosamine 1-phosphotransferase (EC 2.7.1.162), encoded by shz:shn_20120 or ppuh:B479_02505 or mbas:ALGA_0544.
- Adenosine 3-5-bisphosphate + H2O → Phosphate + AMP in the cytosol. 3'(2'),5'-BISPHOSPHATE-NUCLEOTIDASE-RXN (EC 3.1.3.7), encoded by ppuh:B479_01740 or dal:Dalk_2742 or pmon:X969_18760 or fra:Francci3_3559.
- 2-Dehydro-D-galactonate + NADP ⇌ 2,5-diketo-D-gluconate + NADPH + H+ in the cytosol. 2-dehydro-L-idonate:NADP+ 5-oxidoreductase (EC 1.1.1.274), encoded by rmu:RMDY18_16690 or cum:NI26_13470 or cauf:CSW63_02940.
- 2 H+ + 2 Reducedferredoxin ⇌ H2 + 2 Oxidizedferredoxin in the cytosol. (FeFe)-hydrogenase (EC 1.12.7.2, 1.12.99.-), encoded by emi:Emin_1130 or atm:ANT_22050.
- NA 1986 + Pyrroloquinoline-quinone → PQQH2 + 2-Propyn-1-al in the cytosol. rxn03431 (EC 1.1.2.8), encoded by ppt:PPS_2221 or ppud:DW66_2483 or dge:Dgeo_1149.
- 2-Propyn-1-al + H2O + NAD ⇌ Propynoate + NADH + 2 H+ in the cytosol. 2-Propyn-1-al:NAD+ oxidoreductase (EC 1.2.1.3), encoded by bxe:Bxe_A0172 or cnc:CNE_BB1p05400 or ppu:PP_5258 or ppj:RK21_01450.
- tRNA containing cnm5s2U + H2O + O2 ⇌ tRNA containing 5-aminomethyl-2-thiouridine + H2O2 + Glyoxalate in the cytosol. tRNA containing 5-carboxymethylaminomethyl-2-thiouridine:oxygenoxidoreductase (EC 1.5.3.-), encoded by ppuh:B479_06755.
- tRNA containing 5-aminomethyl-2-thiouridine + S-Adenosyl-L-methionine ⇌ tRNA containing 5-methylaminomethyl-2-thiouridylate + S-Adenosyl-homocysteine + H+ in the cytosol. S-adenosyl-L-methionine:tRNA 5-methylaminomethyl-2-thiouridinemethyltransferase (EC 2.1.1.61), encoded by ppuh:B479_06755.
- 2-[3-Carboxy-3-(methylammonio)propyl]-L-histidine + S-Adenosyl-L-methionine ⇌ 2-[3-Carboxy-3-(dimethylammonio)propyl]-L-histidine + S-Adenosyl-homocysteine + H+ in the cytosol. S-Adenosyl-L-Methionine:2-(3-Carboxy-3-Aminopropyl)-L-Histidine Methyltransferase (EC 2.1.1.98), encoded by mka:MK0747.
- 2-(3-Carboxy-3-aminopropyl)-L-histidine + S-Adenosyl-L-methionine ⇌ 2-[3-Carboxy-3-(methylammonio)propyl]-L-histidine + S-Adenosyl-homocysteine + H+ in the cytosol. S-Adenosyl-L-Methionine:2-(3-Carboxy-3-Aminopropyl)-L-Histidine Methyltransferase (EC 2.1.1.98), encoded by mka:MK0747.
- S-Adenosyl-L-methionine + 2-[3-Carboxy-3-(dimethylammonio)propyl]-L-histidine ⇌ Diphthine + S-Adenosyl-homocysteine + H+ in the cytosol. S-Adenosyl-L-Methionine:2-(3-Carboxy-3-Aminopropyl)-L-Histidine Methyltransferase (EC 2.1.1.98), encoded by mka:MK0747.
- 2 S-Adenosyl-L-methionine + Sarcosine ⇌ 2 S-Adenosyl-homocysteine + 2 H+ + BET in the cytosol. RXN-13405 (EC 2.1.1.157), no gene assigned.
- (5-L-Glutamyl)-peptide + Se-Methylselenocysteine ⇌ 5-L-Glutamyl-Se-methylselenocysteine + Peptide in the cytosol. (5-L-Glutamyl)-Peptide:Se-Methylselenocysteine 5-Glutamyltransferase (EC 2.3.2.2), encoded by ppuh:B479_15055 or ppt:PPS_4489.
- Leukotriene C4 + H2O ⇌ LTD4 + 2-Aminoglutaric acid in the cytosol. gamma-glutamyltranspeptidase family protein (EC 2.3.2.2), encoded by ppuh:B479_15055 or ppt:PPS_4489.
- 2-Aminoglutaric acid + H+ + L-3-Cyanoalanine → gamma-Glutamyl-3-aminopropiononitrile + H2O + CO2 in the cytosol. Gamma Glutamyl Beta Aminopropiononitrile Amidohydrolase, encoded by ppuh:B479_15055 or ppt:PPS_4489.
- Aldoxime ⇌ R-CN + H2O in the cytosol. Acetaldehyde oxime hydro-lyase (EC 4.99.1.5), encoded by noh:G5V57_16060.
- Base Q + tRNA guanine ⇌ tRNA queuine + Guanine in the cytosol. tRNA-guanine:queuine tRNA-ribosyltransferase (EC 2.4.2.29), encoded by ppg:PputGB1_0876 or psf:PSE_3210.
- S-(3-Methylbutanoyl)-dihydrolipoamide + CoA ⇌ Dihydrolipoamide + Isovaleryl-CoA in the cytosol. Dihydrolipoyllysine-Residue (2-Methylpropanoyl)Transferase, Isovaleryl-Coa Forming (EC 2.3.1.168), encoded by ppuh:B479_18920.
- CoA + S-(2-Methylbutanoyl)-dihydrolipoamide ⇌ 2-Methylbutyryl-CoA + Dihydrolipoamide in the cytosol. Dihydrolipoyllysine-Residue (2-Methylpropanoyl)Transferase, 2-Methylbutanoyl-Coa Forming (EC 2.3.1.168), encoded by ppuh:B479_18920.
- NAD + Dihydrolipoamide ⇌ NADH + H+ + Lipoamide in the cytosol. Dihydrolipoamide Dehydrogenase (EC 1.8.1.4), encoded by ppt:PPS_3808 or pgm:PGRAT_22890 or pael:T223_13385 or ppuh:B479_26565 or thk:CCZ27_18725 or ppt:PPS_3588.
- Lipoamide + H+ + 3-Methyl-2-oxobutanoate → S-(2-Methylpropionyl)-dihydrolipoamide + CO2 in the cytosol. 3-Methyl-2-Oxobutanoate:Lipoamide Oxidoreductase(Decarboxylating And Acceptor-2-Methylpropanoylating) (EC 1.2.4.4), encoded by psub:Pelsub_P0923 or ppt:PPS_3805 or ppuh:B479_18915 or app:CAP2UW1_1243.
- 2-Oxo-3-methylvalerate + H+ + Lipoamide ⇌ S-(2-Methylbutanoyl)-dihydrolipoamide + CO2 in the cytosol. 2-oxoisovalerate dehydrogenase, putative / 3-methyl-2-oxobutanoate dehydrogenase, putative / branched-chain alpha-keto acid dehydrogenase E1 alpha subunit, putative (EC 1.2.4.4), encoded by psub:Pelsub_P0923 or ppt:PPS_3805 or ppuh:B479_18915 or app:CAP2UW1_1243.
- Pyruvate + H+ + Lipoamide → CO2 + S-Acetyldihydrolipoamide in the cytosol. PYRUVATEDECARB-RXN (EC 1.2.4.1), encoded by ppd:Ppro_1027 or ppt:PPS_0334.
- 5beta-Cholestane-3alpha,7alpha,26-triol + NAD ⇌ NADH + H+ + 3alpha,7alpha-Dihydroxy-5beta-cholestan-26-al in the cytosol. rxn03282 (EC 1.1.1.1), encoded by bxe:Bxe_C1266 or rpe:RPE_2019 or bpt:Bpet3517 or reh:H16_B1699.
- 3alpha,7alpha-Dihydroxy-5beta-cholestan-26-al + H2O + NAD ⇌ 3alpha,7alpha-Dihydroxy-5beta-cholestanate + NADH + 2 H+ in the cytosol. 3alpha,7alpha-Dihydroxy-5beta-cholestan-26-al:NAD+ oxidoreductase (EC 1.2.1.3), encoded by bxe:Bxe_A0172 or cnc:CNE_BB1p05400 or ppu:PP_5258 or ppj:RK21_01450.
- Vitamin K + NADH + H+ ⇌ Reduced Vitamin K + NAD in the cytosol. NADH:(quinone-acceptor) oxidoreductase (EC 1.6.5.2), encoded by osp:Odosp_1747 or ppuh:B479_15815 or esj:SJ05684_b55300 or salu:DC74_7706 or ppuh:B479_16385 or ppuh:B479_06265 or sfk:KY5_4188c or pmon:X969_10195 or dat:HRM2_16600 or dgi:Desgi_2643.
- L-methylmalonyl-CoA + Acyl-CoA + NADPH + 4 H+ ⇌ Multi-methyl-branched acyl-CoA + H2O + NADP + CoA + CO2 in the cytosol. Acyl-CoA:methylmalonyl-CoA C-acyltransferase (decarboxylating, oxoacyl- and enoyl-reducing) (EC 2.3.1.111), encoded by src:M271_05855.
- Cyanoglycoside + H2O ⇌ Cyanohydrin + D-Glucose in the cytosol. Cyanoglycoside glucohydrolase (EC 3.2.1.21), encoded by noa:BKM31_32915 or now:GBF35_11770 or ppt:PPS_4247.
- Galactose + D-Glucose → LACT + H2O in the cytosol. B-Galactosidase (EC 3.2.1.108, 3.2.1.23), encoded by kpnk:BN49_2708.
- O2 + 2 Menaquinol ⇌ 2 H2O + 2 mql7 in the cytosol. menaquinol:O2 oxidoreductase (H+-transporting) (EC 1.10.3.12), encoded by pvo:PVOR_12300 or grc:GI584_17615 or aac:Aaci_0661 or bbe:BBR47_11920.
- Citrate ⇌ Isocitrate in the cytosol. Aconitate Hydratase, Glyoxysome (EC 4.2.1.3), encoded by hyf:DTO96_101282 or hjo:AY555_04600 or ppuh:B479_08190 or ppt:PPS_1921.
- tRNA with a 3' cytidine + CTP ⇌ tRNA with a 3' CC + PPi + H+ in the cytosol. CTP:tRNA cytidylyltransferase (EC 2.7.7.72), encoded by mkc:kam1_162 or pmon:X969_00345 or adg:Adeg_1302.
- tRNA with a 3' CC + ATP ⇌ tRNA with a 3' CCA end + PPi + H+ in the cytosol. ATP:tRNA adenylyltransferase (EC 2.7.7.72), encoded by mkc:kam1_162 or pmon:X969_00345 or adg:Adeg_1302.
- NADH + H+ + Oxidized glutathione ⇌ NAD + 2 GSH in the cytosol. glutathione-disulfide reductase (EC 1.8.1.7), encoded by ppuh:B479_16440.
- (R)-3-Hydroxyacyl-CoA ⇌ H2O + trans-2-Enoyl-CoA in the cytosol. (3R)-3-hydroxyacyl-CoA hydro-lyase (EC 4.2.1.119), encoded by pcay:FRD00_09620.
- beta-Carotene + 2 NADH + 2 O2 + 2 H+ → Zeaxanthin + 2 H2O + 2 NAD in the cytosol. CrtZ (EC 1.14.13.129), encoded by ppuh:B479_13325.
- NADP + 6-O-phosphonato-alpha-D-glucopyranose ⇌ NADPH + H+ + 6-phospho-D-glucono-1-5-lactone in the cytosol. Glucose 6-Phosphate Dehydrogenase (G6P-A) (EC 1.1.1.49), encoded by ppuh:B479_17160 or ppuh:B479_26485 or ppuh:B479_05390.
- 2 S + S-Adenosyl-L-methionine + Protein N6-(octanoyl)lysine ⇌ Protein N6-(lipoyl)lysine + L-Methionine + H+ + 5'-Deoxyadenosine in the cytosol. Protein N6 Octanoyl Lysine Sulfur Sulfurtransferase, encoded by ppuh:B479_23445.
- kdo2-lipid a + Undecaprenyl phosphate alpha-L-Ara4N ⇌ alpha-Kdo-(2->4)-alpha-Kdo-(2->6)-[4-P-L-Ara4N]-lipid A + (2Z,6Z,10Z,14Z,18Z,22Z,26Z,30Z,34E,38E)-3,7,11,15,19,23,27,31,35,39,43-undecamethyltetratetraconta-2,6,10,14,18,22,26,30,34,38,42-undecaen-1-yl phosphate in the cytosol. 4-amino-4-deoxy-alpha-L-arabinopyranosyl ditrans,octacis-undecaprenyl phosphate:KDO2-lipid A 4-amino-4-deoxy-alpha-L-arabinopyranosyltransferase (EC 2.4.2.43), encoded by glo:Glov_3271.
- (2Z,6Z,10Z,14Z,18Z,22Z,26Z,30Z,34E,38E)-3,7,11,15,19,23,27,31,35,39,43-undecamethyltetratetraconta-2,6,10,14,18,22,26,30,34,38,42-undecaen-1-yl phosphate + UDP-glucose ⇌ alpha-D-Glucopyranosyl-diphospho-ditrans,octacis-undecaprenol + UMP in the cytosol. UDP-glucose:ditrans,octacis-undecaprenyl-phosphate glucose phosphotransferase (EC 2.7.8.31), encoded by psd:DSC_07625.
- Lipid IV(A) + Undecaprenyl phosphate alpha-L-Ara4N ⇌ Lipid IIA + (2Z,6Z,10Z,14Z,18Z,22Z,26Z,30Z,34E,38E)-3,7,11,15,19,23,27,31,35,39,43-undecamethyltetratetraconta-2,6,10,14,18,22,26,30,34,38,42-undecaen-1-yl phosphate in the cytosol. Undecaprenyl Phosphate-Alpha-L-Ara4N Transferase (EC 2.4.2.43), encoded by glo:Glov_3271.
- kdo2-lipid iva + Undecaprenyl phosphate alpha-L-Ara4N ⇌ 4'-alpha-L-Ara4N-alpha-KDO-(2->4)-alpha-KDO-(2->6)-lipid IVA + (2Z,6Z,10Z,14Z,18Z,22Z,26Z,30Z,34E,38E)-3,7,11,15,19,23,27,31,35,39,43-undecamethyltetratetraconta-2,6,10,14,18,22,26,30,34,38,42-undecaen-1-yl phosphate in the cytosol. Undecaprenyl Phosphate-Alpha-L-Ara4N Transferase (EC 2.4.2.43), encoded by glo:Glov_3271.
- tRNA uridine + C15812 + ATP ⇌ tRNA containing s2U + C15811 + PPi + AMP in the cytosol. [enzyme]-S-sulfanylcysteine:tRNA-uridine sulfurtransferase(ATP-hydrolysing) (EC 2.8.1.4), encoded by rxy:Rxyl_1354 or ppuh:B479_17035.
- beta-D-Sedoheptulose + ATP ⇌ Sedoheptulose 1-phosphate + ADP + H+ in the cytosol. ATP:sedoheptulose 1-phosphotransferase (EC 2.7.1.3), encoded by ghl:GM160_00165.
- [Protein]-L-serine + UDP-N-acetylglucosamine ⇌ [Protein]-3-O-(N-acetyl-D-glucosaminyl)-L-serine + UDP in the cytosol. UDP-N-acetyl-D-glucosamine:protein-O-beta-N-acetyl-D-glucosaminyl transferase (EC 2.4.1.255), encoded by odi:ODI_R2116 or jaz:YQ44_04785 or bpdz:BBN53_08670.
- Starch ⇌ Dextrin in the cytosol. Alpha-Amylase, Amy3, Putative / 1,4-Alpha-D-Glucan Glucanohydrolase, Putative (EC 3.2.1.1), encoded by ppuh:B479_17220.
- H2O + 2 NAD + L-Histidinol ⇌ 2 NADH + 3 H+ + L-Histidine in the cytosol. Histidinol dehydrogenase (EC 1.1.1.23), encoded by bcv:Bcav_2396 or ppt:PPS_0994.
- O2 + L-Phenylalanine + Tetrahydrobiopterin → L-Tyrosine + 4a-Hydroxytetrahydrobiopterin in the cytosol. L-Phenylalanine,Tetrahydrobiopterin:Oxygen Oxidoreductase(4-Hydroxylating) (EC 1.14.16.1), encoded by ppud:DW66_4271.
- 4a-Hydroxytetrahydrobiopterin ⇌ Dihydrobiopterin + H2O in the cytosol. 4a-hydroxytetrahydrobiopterin hydro-lyase (EC 4.2.1.96), encoded by ppu:PP_4491.
- Monocarboxylic acid amide + H2O ⇌ NH3 + Carboxylic acid in the cytosol. Monocarboxylic acid amide amidohydrolase (EC 3.5.1.4), encoded by lagg:B0E33_10030 or vei:Veis_0353 or ppuh:B479_14830 or ppuh:B479_14005 or mvq:MYVA_1393.
- NAD + 4-(Phosphonooxy)-threonine → NADH + CO2 + 3-Amino-2-oxopropyl phosphate in the cytosol. 4-(phosphonooxy)threonine:NAD oxidoreductase (EC 1.1.1.262), encoded by rhj:HZY79_12550 or ppud:DW66_0411.
- Plastoquinol-9 + 2 Oxidized plastocyanin ⇌ Plastoquinone A + 2 Reduced plastocyanin + 2 H+ in the cytosol. Plastoquinol:oxidized-plastocyanin oxidoreductase (EC 1.10.9.1), encoded by pmn:PMN2A_1794.
- Plastoquinol-1 + 2 Oxidized plastocyanin ⇌ Plastoquinone-1 + 2 H+ + 2 Reduced plastocyanin in the cytosol. Plastoquinol:oxidized-plastocyanin oxidoreductase (EC 1.10.9.1), encoded by pmn:PMN2A_1794.
- Se-Adenosylselenohomocysteine + H2O ⇌ Selenohomocysteine + Adenosine in the cytosol. Se-Adenosylselenohomocysteine hydrolase (EC 3.3.1.1), encoded by ppuh:B479_24345.
- 4-Carboxy-4-hydroxy-2-oxoadipate ⇌ H2O + 4-Carboxy-2-oxo-3-hexenedioate in the cytosol. 4-Carboxy-4-hydroxy-2-oxoadipate hydro-lyase (EC 4.2.1.80), encoded by ebw:BWG_0239.
- 4-Carboxy-2-oxo-3-hexenedioate ⇌ 4-Carboxy-2-hydroxyhexa-2,4-dienedioate in the cytosol. 4-Carboxy-2-oxo-3-hexenedioate delta2,delta4-2-oxo,delta3-isomerase (EC 5.3.3.10), encoded by ppuh:B479_19650.
- Purine + Ribose 1-phosphate → Nebularine + Phosphate in the cytosol. Purine-Nucleoside:Phosphate Ribosyltransferase (EC 2.4.2.1), encoded by apv:Apar_0977.
- H2O + ATP + Selenomethionine ⇌ Se-Adenosylselenomethionine + Phosphate + PPi + H+ in the cytosol. Atp:L-Selenomethione S-Adenosyltransferase (EC 2.5.1.6), encoded by ppuh:B479_24295.
- H2O + NAD + UDP-glucose → NADH + 4 H+ + UDPglucuronate in the cytosol. Udp Glucose Nad 6 Oxidoreductase, encoded by ppuh:B479_14865.
- D-Glc-beta-(1->4)-Glc-alpha-1-diphospho-ditrans,octacis-undecaprenol + GDP-mannose ⇌ D-Man-alpha-(1->3)-D-Glc-beta-(1->4)-D-Glc-alpha-1-diphospho-ditrans,octacis-undecaprenol + GDP in the cytosol. GDP-mannose:D-Glc-beta-(1->4)-Glc-alpha-1-diphospho-ditrans,octacis-undecaprenol 3-alpha-mannosyltransferase (EC 2.4.1.252), encoded by sya:A6768_08575.
- H+ + 5 PRPP + 3 Quinolinate → 6 PPi + 13 CO + 3 Nicotinate ribonucleotide in the cytosol. Nicotinate Nucleotide Pyrophosphate Phosphoribosyltransferase Carboxylating, encoded by ppuh:B479_04410.
- 2 CDPethanolamine + 3 ADP-L-glycero-D-manno-heptose + 2 UDP-glucose + 4 H+ + 3 CMP-KDO + kdo2-lipid a ⇌ lipopolysaccharide (Ecoli) + 3 ADP + 2 UDP + 3 CMP + 2 CDP in the cytosol. Lipopolysaccharide synthesis (Ecoli), no gene assigned.
- 0.05 generic peptidoglycan (mass) + 2 lipopolysaccharide (Ecoli) → Cell Wall polymer in the cytosol. Gram negative cell wall biosynthesis, no gene assigned.
- O2 + 2 Nitrite → 2 Nitrate + 2 H+ in the cytosol. nitrite oxidase, no gene assigned.
- CDP-1,2-dihexadecanoylglycerol + H2O ⇌ 1,2-dihexadecanoyl-sn-glycerol 3-phosphate + CMP + H+ in the cytosol. CDP-Diacylglycerol pyrophostatase (n-C16:0) (EC 3.6.1.26), no gene assigned.
- 1,2-Diacyl-sn-glycerol dihexadecanoyl + ATP ⇌ ADP + 1,2-dihexadecanoyl-sn-glycerol 3-phosphate in the cytosol. diacylglycerol kinase (n-C16:0) (EC 2.7.1.107), no gene assigned.
- H2O + 1,2-dihexadecanoyl-sn-glycerol 3-phosphate ⇌ H+ + Palmitate + 1-hexadecanoyl-sn-glycerol 3-phosphate in the cytosol. Phospholipase A2 (phosphatidate, n-C16:0) (periplasm) (EC 3.1.1.4), no gene assigned.
- H+ + Glycerol-3-phosphate + Palmitoyl-CoA ⇌ 1-hexadecanoyl-sn-glycerol 3-phosphate + CoA in the cytosol. Glycerol-3-Phosphate: Acyl-Coa Acyltransferase (16:0) (EC 2.3.1.15), no gene assigned.
- 1,2-Diacyl-sn-glycerol ditetradecanoyl + ATP ⇌ 1,2-ditetradecanoyl-sn-glycerol 3-phosphate + ADP in the cytosol. diacylglycerol kinase (n-C14:0) (EC 2.7.1.107), no gene assigned.
- 1-tetradecanoyl-sn-glycerol 3-phosphate + H+ + Myristoyl-ACP ⇌ 1,2-ditetradecanoyl-sn-glycerol 3-phosphate + ACP in the cytosol. 1-tetradecanoyl-sn-glycerol 3-phosphate O-acyltransferase (n-C14:0) (EC 2.3.1.51), no gene assigned.
- Glycerol-3-phosphate + Myristoyl-ACP ⇌ ACP + 1-tetradecanoyl-sn-glycerol 3-phosphate in the cytosol. glycerol-3-phosphate acyltransferase (C14:0) (EC 2.3.1.15), no gene assigned.
- CTP + 1,2-ditetradecanoyl-sn-glycerol 3-phosphate ⇌ PPi + H+ + CDP-1,2-ditetradecanoylglycerol in the cytosol. CDP-diacylglycerol synthetase (n-C14:0) (EC 2.7.7.41), no gene assigned.
- CDP-1,2-ditetradecanoylglycerol + Glycerol-3-phosphate ⇌ Phosphatidylglycerophosphate ditetradecanoyl + CMP in the cytosol. Phosphatidylglycerol synthase (n-C14:0) (EC 2.7.8.5), no gene assigned.
- 0.005 Phosphatidylglycerophosphate dihexadecanoyl + 0.005 Diglucosyl-1,2 dipalmitoylglycerol + 0.005 Diglucosyl-1,2 dimyristoylglycerol + 0.005 Monoglucosyl-1,2 dipalmitoylglycerol + 0.005 Monoglucosyl-1,2 dimyristoylglycerol + 0.005 Phosphatidylglycerophosphate ditetradecanoyl + 0.005 Phosphatidylglycerol dioctadecanoyl → Lipid in the cytosol. Lipid composition, no gene assigned.
- dATP + 0.5 dCTP + TTP + 0.5 dGTP + 4 ATP + H2O → DNA replication + 4 ADP + 4 Phosphate + PPi in the cytosol. DNA replication, no gene assigned.
- UDP-glucose + 1,2-Diacyl-sn-glycerol dihexadecanoyl ⇌ UDP + Monoglucosyl-1,2 dipalmitoylglycerol in the cytosol. palmitoyl-UDP-glucosyltransferase (monoglucosyl), no gene assigned.
- UDP-glucose + Monoglucosyl-1,2 dipalmitoylglycerol ⇌ UDP + Diglucosyl-1,2 dipalmitoylglycerol in the cytosol. palmitoyl-UDP-glucosyltransferase (diglucosyl), no gene assigned.
- Undecaprenyl-diphospho-N-acetylmuramoyl-(N-acetylglucosamine)-L-alanyl-gamma-D-glutamyl-L-lysyl-D-alanyl-D-alanine + Undecaprenyl-diphospho-N-acetylmuramoyl--N-acetylglucosamine-L-ala-D-glu-meso-2-6-diaminopimeloyl-D-ala-D-ala + 4 ATP + H2O → generic peptidoglycan (mass) + Bactoprenyl diphosphate + 0.5 D-Alanine + 4 ADP + 4 Phosphate in the cytosol. Peptidoglycan synthesis, no gene assigned.
- 0.05 Teichoic acid + 1.5 generic peptidoglycan (mass) → Cell Wall polymer in the cytosol. Gram positive cell wall biosynthesis, no gene assigned.
- UDP-glucose + 1,2-Diacyl-sn-glycerol ditetradecanoyl ⇌ UDP + Monoglucosyl-1,2 dimyristoylglycerol in the cytosol. myristoyl-UDP-glucosyltransferase (monoglucosyl), no gene assigned.
- UDP-glucose + Monoglucosyl-1,2 dimyristoylglycerol ⇌ UDP + Diglucosyl-1,2 dimyristoylglycerol in the cytosol. myristoyl-UDP-glucosyltransferase (diglucosyl), no gene assigned.
- Fenchyl alcohol + NAD + H+ ⇌ NADH + (R)-(+)-Citronellal in the cytosol. alcohol dehydrogenase [NAD(P)+] (EC 1.1.1.71), no gene assigned.
- (R)-(+)-Citronellal + H2O + NADP ⇌ NADPH + Decanoate in the cytosol. Aldehyde Dehydrogenase [Nad(P)+] (EC 1.2.1.5), no gene assigned.
- GTP + Mevalonic acid ⇌ GDP + H+ + 5-phosphomevalonate in the cytosol. mevalonate kinase (gtp), no gene assigned.
- H2O [extracellular] + ATP [cytosol] + 2 K+ [extracellular] + 3 Na+ [extracellular] ⇌ ADP [cytosol] + Phosphate [cytosol] + H+ [cytosol] + 2 K+ [cytosol] + 3 Na+ [cytosol]. Sodium Pump (EC 3.6.3.9, 7.2.2.l), no gene assigned.
- N-Acetyl-beta-D-mannosaminyl-1,4-N-acetyl-D- glucosaminyldiphosphoundecaprenol + CDPglycerol → CMP + Teichoic acid in the cytosol. Teichoic acid biosynthesis, no gene assigned.
- 0.5 CTP + 0.5 UTP + 2 ATP + 0.5 GTP + H2O → RNA transcription + 2 ADP + 2 Phosphate + PPi in the cytosol. RNA transcription, no gene assigned.
- NADPH + O2 + 2 H+ + Palmitoyl-CoA ⇌ 2 H2O + NADP + Hexadecenoyl-CoA in the cytosol. Palmitoyl-CoA desaturase (n-C16:0CoA -> n-C16:1CoA), no gene assigned.
- Hexadecenoyl-CoA + 7 H2O + 7 NAD + NADPH + 7 O2 + 7 CoA ⇌ 7 NADH + NADP + 8 Acetyl-CoA + 7 H2O2 + 7 H+ in the cytosol. Fatty acid oxidation (double bond on even num. carbon), peroxisomal, no gene assigned.
- Carboxybiotin-carboxyl-carrier protein + Acetyl-CoA ⇌ Malonyl-CoA + Holo-[carboxylase] in the cytosol. Acetyl-Coa Carboxylase (Biotin-Dependent) (EC 6.4.1.2), encoded by ppuh:B479_06090 or ppt:PPS_1583 or rsd:TGRD_492.
- 14 NADPH + Acetyl-CoA + 20 H+ + 7 Malonyl-CoA → 6 H2O + 14 NADP + 8 CoA + 7 CO2 + Palmitate in the cytosol. B-Ketoacyl Synthetase (Palmitate, N-C16:0), no gene assigned.
- ATP + H2CO3 + Holo-[carboxylase] ⇌ ADP + Phosphate + H+ + Carboxybiotin-carboxyl-carrier protein in the cytosol. biotin carboxylase (EC 6.3.4.14), encoded by ppt:PPS_0555.
- L-2-Amino-4-(hydroxymethylphosphinyl)butanoate + Acetyl-CoA ⇌ N-Acetylphinothricin + CoA + H+ in the cytosol. acetyl-CoA:phosphinothricin N-acetyltransferase (EC 2.3.1.183), encoded by mmw:Mmwyl1_0488.
- 0.005 Mn2+ + 0.005 Na+ + 0.005 Ca2+ + 0.005 K+ + 0.005 BIOT + 0.005 PAN + 0.005 Pyridoxol + 0.005 Folate + 0.005 Nicotinamide + 0.005 ABEE + 0.005 Riboflavin + 0.005 Thiamin + 0.005 Co2+ + 0.005 Mg + 0.005 Fe2+ + 0.005 Cl- + 0.005 Acetyl-CoA + 0.0005 CoA + 0.0005 FAD + 0.005 NAD + 0.005 NADH + 0.005 NADP + 0.005 NADPH + 0.005 ATP + 0.005 ADP + 0.5 Phosphate + 0.005 PPi + 0.005 GTP + 0.005 GDP → Cofactor Pool in the cytosol. Cofactor Pool, no gene assigned.
- 8 NADH + PPi + AMP + 9 Acetyl-CoA + 9 H+ + 8 FADH2 → ocdca + 8 H2O + ATP + 8 NAD + 9 CoA + 8 FAD in the cytosol. Fatty acid oxidation (octadecanoate), no gene assigned.
- 1,2-dioctadecanoyl-sn-glycerol 3-phosphate + H2O ⇌ 1-octadecanoyl-sn-glycerol 3-phosphate + 2 H+ + ocdca in the cytosol. Phospholipase A2 (phosphatidate, n-C18:0) (periplasm) (EC 3.1.1.4), no gene assigned.
- H2O + 1-octadecanoyl-sn-glycerol 3-phosphate ⇌ H+ + Glycerol-3-phosphate + ocdca in the cytosol. Lysophospholipase L1 (2-acylglycerophosphotidate, n-C18:0) (periplasm) (EC 3.1.1.5), no gene assigned.
- Glycerol-3-phosphate + CDP-1,2-dihexadecanoylglycerol ⇌ CMP + Phosphatidylglycerophosphate dihexadecanoyl in the cytosol. Phosphatidylglycerol synthase (n-C16:0) (EC 2.7.8.5), no gene assigned.
- 7 NADH + PPi + AMP + 8 Acetyl-CoA + 8 H+ + 7 FADH2 → 7 H2O + ATP + 7 NAD + 8 CoA + 7 FAD + Palmitate in the cytosol. Fatty acid oxidation (n-C16:0), no gene assigned.
- Adenylylselenate + ATP ⇌ 3'-Phosphoadenylylselenate + ADP + H+ in the cytosol. ATP:adenylylsulfate 3'-phosphotransferase (EC 2.7.1.25), encoded by rpe:RPE_1761 or pmob:HG718_01310 or ppuh:B479_22075 or nio:NITINOP_1277 or cdq:BOQ54_18705 or rbs:RHODOSMS8_02759 or nja:NSJP_1464.
- O2 + 4 Cytochrome c2+ + 4 H+ ⇌ 4 Cytochrome c3+ + 2 H2O in the cytosol. Cytochrome C Oxidase (EC 1.7.2.1, 1.9.3.1), encoded by ppuh:B479_00840 or hyr:BSY239_3393 or ppuh:B479_00845 or nct:NMSP_1524 or taq:TO73_2237 or spoi:IMCC21906_00544 or hhy:Halhy_4875 or hoe:IMCC20628_00159 or mhaz:BHR79_08100 or rhj:HZY79_01585 or ppuh:B479_00855.
- AMP + 2 Cytochrome c3+ + Selenite ⇌ 2 Cytochrome c2+ + Adenylylselenate in the cytosol. AMP,sulfite:(acceptor) oxidoreductase (EC 1.8.99.2), encoded by hor:Hore_02120 or dgi:Desgi_1511.
- 3 O2 + 12 H+ + 4 Cytochrome c2+ ⇌ 6 H2O + 4 Cytochrome c3+ in the cytosol. Ferrocytochrome C Oxygen Oxidoreductase, no gene assigned.
- 2 Phosphatidylglycerol dioctadecanoyl ⇌ cardiolipin tetraoctadecanoyl + Glycerol in the cytosol. cardiolipin synthase (periplasmic, n-C18:0), no gene assigned.
- cardiolipin tetraoctadecanoyl + H2O ⇌ 1,2-dioctadecanoyl-sn-glycerol 3-phosphate + Phosphatidylglycerol dioctadecanoyl in the cytosol. cardiolipin hydrolase (periplasm, n-C18:0), no gene assigned.

Genes: rpe:RPE_1761, pmob:HG718_01310, ppuh:B479_22075, nio:NITINOP_1277, cdq:BOQ54_18705, rbs:RHODOSMS8_02759, nja:NSJP_1464, ppuh:B479_00840, hyr:BSY239_3393, ppuh:B479_00845, nct:NMSP_1524, taq:TO73_2237, spoi:IMCC21906_00544, hhy:Halhy_4875, hoe:IMCC20628_00159, mhaz:BHR79_08100, rhj:HZY79_01585, ppuh:B479_00855, des:DSOUD_1479, gur:Gura_1886, magn:WV31_00700, msl:Msil_0424, hebr:AEBR_0662, rrf:F11_09805, eaa:I862_02625, cvc:BKX93_14985, acp:A2cp1_2397, let:O77CONTIG1_02392, hadh:FRZ61_30520, obg:Verru16b_02168, mzi:HWN40_06070, dalk:DSCA_32640, halo:BWR19_18545, ank:AnaeK_3557, orm:HTY61_05640, fsi:Flexsi_2012, dpr:Despr_2358, rpod:E0E05_07375, dak:DaAHT2_1538, ppsc:EHS13_20670, mpur:MARPU_11275, paco:AACT_2886, slac:SKTS_23530, csq:CSCA_1240, fln:FLA_1421, pmob:HG718_05420, ccro:CMC5_062170, pgo:FSB84_16470, siw:GH266_03620, caby:Cabys_1654, nio:NITINOP_1194, des:DSOUD_2471, mbak:MSBR3_0584, dpr:Despr_0118, pdx:Psed_6431, dba:Dbac_1483, kst:KSMBR1_1896, sua:Saut_0637, mya:MORIYA_1517, ppd:Ppro_0115, abf:AMK58_05930, lfs:HFV01_12385, gei:GEI7407_1608, pfv:Psefu_3379, din:Selin_1676, tjr:TherJR_1765, rht:NT26_1293, mfla:GO485_07460, mpy:Mpsy_1340, geb:GM18_1190, syj:D082_17190, maqu:Maq22A_c11010, dru:Desru_3786, dsf:UWK_03168, vai:BU251_08530, pbj:VN24_15505, gph:GEMMAAP_03145, wsu:WS0344, ppt:PPS_3927, ppt:PPS_2056, pfla:Pflav_073950, ppuh:B479_02995, ahj:V469_07040, rhn:AMJ98_PB00041, mpo:Mpop_0774, ppuh:B479_13645, dat:HRM2_29780, acii:C4901_03035, psd:DSC_07625, ppuh:B479_14215, buz:AYM40_24795, ppuh:B479_15465, ppt:PPS_1957, ppuh:B479_06545, mum:FCL38_07000, rpc:RPC_0660, fri:FraEuI1c_3186, bmyc:DJ92_1849, hse:Hsero_1113, aav:Aave_4788, ppuh:B479_04800, pbm:CL52_01710, ppud:DW66_0614, ppuh:B479_22670, ppuh:B479_19745, ppuh:B479_08225, ppj:RK21_01664, ppt:PPS_0808, ppuh:B479_19660, ppuh:B479_23950, rsn:RSPO_m00622, alv:Alvin_2186, roc:HF520_02550, ssr:SALIVB_1124, rli:RLO149_c011420, sxy:BE24_13110, ppuh:B479_06090, ppt:PPS_1583, rsd:TGRD_492, amal:I607_15875, kre:GWK63_13785, sks:FCN78_13890, eun:UMNK88_pEnt24, kna:B0W47_00965, amac:MASE_09290, salh:HMF8227_02526, zdf:AN401_00140, mad:HP15_p187g91, bsan:CHH28_07175, vcx:VAA049_1151, cko:CKO_00437, ect:ECIAI39_4563, ppuh:B479_19650, ppuh:B479_00905, ppuh:B479_02890, ppuh:B479_15735, ppj:RK21_02354, rub:GBA63_11955, ppuh:B479_21415, ppt:PPS_2642, ppuh:B479_20555, ppuh:B479_22735, ppu:PP_4679, shz:shn_20120, ppuh:B479_02505, mbas:ALGA_0544, bxe:Bxe_A0172, cnc:CNE_BB1p05400, ppu:PP_5258, ppj:RK21_01450, ppuh:B479_01740, dal:Dalk_2742, pmon:X969_18760, fra:Francci3_3559, rmu:RMDY18_16690, cum:NI26_13470, cauf:CSW63_02940, emi:Emin_1130, atm:ANT_22050, ppt:PPS_2221, ppud:DW66_2483, dge:Dgeo_1149, ppuh:B479_06755, ppuh:B479_15055, ppt:PPS_4489, psub:Pelsub_P0923, ppt:PPS_3805, ppuh:B479_18915, app:CAP2UW1_1243, noh:G5V57_16060, ppg:PputGB1_0876, psf:PSE_3210, ppuh:B479_18920, bxe:Bxe_C1266, rpe:RPE_2019, bpt:Bpet3517, reh:H16_B1699, osp:Odosp_1747, ppuh:B479_15815, esj:SJ05684_b55300, salu:DC74_7706, ppuh:B479_16385, ppuh:B479_06265, sfk:KY5_4188c, pmon:X969_10195, dat:HRM2_16600, dgi:Desgi_2643, ppt:PPS_3808, pgm:PGRAT_22890, pael:T223_13385, ppuh:B479_26565, thk:CCZ27_18725, ppt:PPS_3588, src:M271_05855, noa:BKM31_32915, now:GBF35_11770, ppt:PPS_4247, hor:Hore_02120, dgi:Desgi_1511, ppu:PP_4491, ppd:Ppro_1027, ppt:PPS_0334, pvo:PVOR_12300, grc:GI584_17615, aac:Aaci_0661, bbe:BBR47_11920, hyf:DTO96_101282, hjo:AY555_04600, ppuh:B479_08190, ppt:PPS_1921, mkc:kam1_162, pmon:X969_00345, adg:Adeg_1302, mmw:Mmwyl1_0488, ppuh:B479_16440, pcay:FRD00_09620, ppuh:B479_13325, ppuh:B479_17160, ppuh:B479_26485, ppuh:B479_05390, ppuh:B479_23445, glo:Glov_3271, rxy:Rxyl_1354, ppuh:B479_17035, ghl:GM160_00165, odi:ODI_R2116, jaz:YQ44_04785, bpdz:BBN53_08670, ppuh:B479_17220, bcv:Bcav_2396, ppt:PPS_0994, ppud:DW66_4271, ppuh:B479_14790, lagg:B0E33_10030, vei:Veis_0353, ppuh:B479_14830, ppuh:B479_14005, mvq:MYVA_1393, rhj:HZY79_12550, ppud:DW66_0411, pmn:PMN2A_1794, kpnk:BN49_2708, ppuh:B479_24345, ebw:BWG_0239, apv:Apar_0977, ppuh:B479_24295, ppuh:B479_14865, mka:MK0747, ppt:PPS_0555, ppuh:B479_03745, sya:A6768_08575, ppuh:B479_04410